Gut microbiome atlas model msp_0182: Glycerolipid metabolism
Organism: Firmicutes bacterium CAG:424 (metagenomic species pangenome msp_0182)
13 reactions.
The model file names no subsystems; reactions are grouped by the subsystem or pathway that their identifiers have in BiGG, VMH, KEGG or MetaCyc, so a group may be only a fragment of its pathway.

1. Glycerol:NAD+ oxidoreductase, EC 1.1.1.1, 1.1.1.2, 1.1.1.21, 1.1.1.72
   NADH + H+ + D-Glyceraldehyde -> NAD + Glycerol  (cytosol)

2. ATP:glycerol 3-phosphotransferase, EC 2.7.1.30
   ATP + Glycerol -> ADP + Glycerol-3-phosphate  (cytosol)

3. acyl-CoA:sn-glycerol-3-phosphate 1-O-acyltransferase, EC 2.3.1.15
   Glycerol-3-phosphate + Acyl-CoA -> CoA + 1-Acyl-sn-glycerol 3-phosphate  (cytosol)

4. 1-acylglycerol-3-phosphate O-acyltransferase, EC 2.3.1.51
   1-Acyl-sn-glycerol 3-phosphate + Acyl-CoA -> CoA + 1,2-diacyl-sn-glycerol 3-phosphate  (cytosol)

5. Glycerol:NADP+ oxidoreductase, EC 1.1.1.1, 1.1.1.2, 1.1.1.21, 1.1.1.72
   NADPH + H+ + D-Glyceraldehyde -> NADP + Glycerol  (cytosol)

6. D-Glyceraldehyde:NAD+ oxidoreductase, EC 1.2.1.3
   H2O + NAD + D-Glyceraldehyde -> NADH + 2 H+ + Glycerate  (cytosol)

7. Digalactosyl-diacylglycerol galactohydrolase, EC 3.2.1.22
   H2O + DGDG -> Galactose + MGDG  (cytosol)

8. Glycerol-ester acylhydrolase, EC 3.1.1.23, 3.1.1.79
   H2O + Glyceride -> Carboxylic acid + H+ + Glycerol  (cytosol)

9. ATP:1,2-diacylglycerol 3-phosphotransferase, EC 2.7.1.107
   ATP + 1,2-Diacyl-sn-glycerol -> ADP + 1,2-diacyl-sn-glycerol 3-phosphate  (cytosol)

10. 1,2-Diacyl-sn-glycerol acylhydrolase, EC 3.1.1.3, 3.1.1.79
   H2O + 1,2-Diacyl-sn-glycerol -> Carboxylic acid + H+ + Glyceride  (cytosol)

11. UDPglucose:1,2-diacylglycerol 3-D-glucosyltransferase, EC 2.4.1.157
   UDP-glucose + 1,2-Diacyl-sn-glycerol <-> UDP + Glcbeta1->3acyl2Gro  (cytosol)

12. Diglucosyl diacylglycerol synthase, EC 2.4.1.-
   UDP-glucose + Glcbeta1->3acyl2Gro <-> UDP + Diglucosyl-diacylglycerol  (cytosol)

13. Phosphatidylglycerol:membrane-derived-oligosaccharide-D-glucose, EC 2.7.8.20
   Phosphatidylglycerol + Diglucosyl-diacylglycerol <-> 1,2-Diacyl-sn-glycerol + Glycerophosphoglycoglycerolipid  (cytosol)